One subsystem of Gut microbiome atlas model msp_0517, a genome-scale metabolic model of Bacteroidales bacterium H10 (metagenomic species pangenome msp_0517): 5 reactions.
The model file names no subsystems; reactions are grouped by the subsystem or pathway that their identifiers have in BiGG, VMH, KEGG or MetaCyc, so a group may be only a fragment of its pathway.

- NADP + Isocitrate -> NADPH + CO2 + 2-Oxoglutarate in the cytosol. Isocitrate:NADP+ oxidoreductase (decarboxylating) (EC 1.1.1.42), no gene assigned.
- H2O + GSH <-> L-Glutamate + Cys-Gly in the cytosol. glutathione hydralase (periplasmic) (EC 2.3.2.2, 3.4.11.4), no gene assigned.
- H2O + Cys-Gly <-> Glycine + L-Cysteine in the cytosol. membrane alanyl aminopeptidase (EC 3.4.11.2, 3.4.11.1, 3.4.11.23, 3.4.13.3), no gene assigned.
- H2O + 2'-Deoxyribonucleoside diphosphate + Tryparedoxin disulfide -> 2 H+ + Ribonucleoside diphosphate + Tryparedoxin in the cytosol. 2'-deoxyribonucleoside-diphosphate:tryparedoxin-disulfide (EC 1.17.4.1), no gene assigned.
- TSH + Ribonucleoside diphosphate -> H2O + TSST + 2'-Deoxyribonucleoside diphosphate in the cytosol. 2'-deoxyribonucleoside-diphosphate:trypanothione-disulfide (EC 1.17.4.1), no gene assigned.

Subsystem: Glutathione metabolism